Organism: Bos taurus
Category: Metabolic
Propagated by homology from PW024325

Summary
A triglyceride (TG, triacylglycerol, TAG, or triacylglyceride) is an ester derived from glycerol and three fatty acids. Triglycerides are the main constituents of body fat in humans and other animals, as well as vegetable fat. They are also present in the blood to enable the bidirectional transference of adipose fat and blood glucose from the liver, and are a major component of human skin oils. (Wikipedia) De novo biosynthesis of triglycerides is also known as the phosphatidic acid pathway, and it is mainly associated with the liver and adipose tissue. All membrane-localized enzymes are coloured dark green in the image. First, dihydroxyacetone phosphate (or glycerone phosphate) from glycolysis is used by the cytosolic enzyme glycerol-3-phosphate dehydrogenase [NAD(+)] to synthesize sn-glycerol 3-phosphate. Second, the mitochondrial outer membrane enzyme glycerol-3-phosphate acyltransferase esterifies an acyl-group to the sn-1 position of sn-glycerol 3-phosphate to form 1-acyl-sn-glycerol 3-phosphate (lysophosphatidic acid or LPA). The next three steps are localized to the endoplasmic reticulum membrane. The enzyme 1-acyl-sn-glycerol-3-phosphate acyltransferase converts LPA into phosphatidic acid (1,2-diacyl-sn-glycerol 3-phosphate) by esterifying an acyl-group to the sn-2 position of the glycerol backbone. Next, magnesium-dependent phosphatidate phosphatase catalyzes the conversion of phosphatidic acid into diacylglycerol. Last, the enzyme diacylglycerol O-acyltransferase synthesizes triacylglycerol from diacylglycerol and a fatty acyl-CoA.

Reactions among these elements
1. Dihydroxyacetone phosphate + NADH => Glycerol 3-phosphate + NAD; catalyst: Glycerol-3-phosphate dehydrogenase [NAD(+)], cytoplasmic (GPD1)
2. Erucoyl-CoA + Glycerol 3-phosphate => Coenzyme A + LysoPA(22:1(13Z)/0:0); catalyst: Glycerol-3-phosphate acyltransferase (GNPAT)
3. LysoPA(22:1(13Z)/0:0) + Stearoyl-CoA => Coenzyme A + PA(22:1(13Z)/18:0); catalyst: 1-Acyl-sn-glycerol-3-phosphate acyltransferase
4. PA(22:1(13Z)/18:0) + Water => DG(22:1(13Z)/18:0/0:0) + Phosphate; catalyst: Phosphatidate phosphatase
5. DG(22:1(13Z)/18:0/0:0) + Stearidonoyl-CoA => TG(22:1(13Z)/18:0/18:4(6Z,9Z,12Z,15Z)) + Coenzyme A; catalyst: Diacylglycerol O-acyltransferase

Proteins
Glycerol-3-phosphate dehydrogenase [NAD(+)], cytoplasmic (GPD1, Q5EA88)

Metabolites
Coenzyme A; DG(22:1(13Z)/18:0/0:0); Dihydroxyacetone phosphate; Erucoyl-CoA; Glycerol 3-phosphate; Hydrogen Ion; LysoPA(22:1(13Z)/0:0); NAD; NADH; PA(22:1(13Z)/18:0); Phosphate; Stearidonoyl-CoA; Stearoyl-CoA; TG(22:1(13Z)/18:0/18:4(6Z,9Z,12Z,15Z)); Water

Pathway: De Novo Triacylglycerol Biosynthesis TG(22:1(13Z)/18:0/18:4(6Z,9Z,12Z,15Z)) (PW157650)